Cardiolipin Biosynthesis CL(16:1(9Z)/16:1(9Z)/18:2(9Z,11Z)/18:1(9Z)) (SMP0284095)

Organism: Mus musculus
Category: Metabolite Pathway / Metabolic

Reactions among these elements:
1. Dihydroxyacetone phosphate + NADH => Glycerol 3-phosphate + NAD; enzyme: Glycerol-3-phosphate dehydrogenase [NAD(+)], cytoplasmic (Gpd1)
2. Palmitoleyl-CoA + Glycerol 3-phosphate => Coenzyme A + LysoPA(16:1(9Z)/0:0); enzyme: Glycerol-3-phosphate acyltransferase (Gpam), glycerol-3-phosphate acyltransferase
3. LysoPA(16:1(9Z)/0:0) + Palmitoleyl-CoA => PA(16:1(9Z)/16:1(9Z)) + Coenzyme A; enzyme: 1-Acyl-sn-glycerol-3-phosphate acyltransferase epsilon (Agpat5)
4. Cytidine triphosphate + PA(16:1(9Z)/16:1(9Z)) => Pyrophosphate + CDP-DG(16:1(9Z)/16:1(9Z)); enzyme: Phosphatidate cytidylyltransferase 2 (Cds2)
5. CDP-DG(16:1(9Z)/16:1(9Z)) + Glycerol 3-phosphate => PGP(16:1(9Z)/16:1(9Z)) + Cytidine monophosphate; enzyme: CDP-diacylglycerol--glycerol-3-phosphate 3-phosphatidyltransferase, mitochondrial (Pgs1)

Proteins:
Glycerol-3-phosphate dehydrogenase [NAD(+)], cytoplasmic (Gpd1, P13707); Glycerol-3-phosphate dehydrogenase [NAD(+)], cytoplasmic (Gpd1, Q5DTS5); 1-Acyl-sn-glycerol-3-phosphate acyltransferase epsilon (Agpat5, Q9D1E8); 1-acyl-sn-glycerol-3-phosphate acyltransferase epsilon (Agpat5, Q8CGN6); Phosphatidate cytidylyltransferase 2 (Cds2, Q99L43); Phosphatidate cytidylyltransferase 2 (Cds2, Q6NSU1); CDP-diacylglycerol--glycerol-3-phosphate 3-phosphatidyltransferase, mitochondrial (Pgs1, Q8BHF7); CDP-diacylglycerol--glycerol-3-phosphate 3-phosphatidyltransferase, mitochondrial (Pgs1, Q8R4R7); Phosphatidylglycerophosphatase and protein-tyrosine phosphatase 1 (Ptpmt1, Q66GT5); Phosphatidylglycerophosphatase and protein-tyrosine phosphatase 1 (Ptpmt1, Q9D622); Glycerol-3-phosphate acyltransferase; Cardiolipin synthase

Genes in the diagram:
Gpam, Crls1

Metabolites:
CDP-DG(16:1(9Z)/16:1(9Z)); Coenzyme A; Cytidine monophosphate; Cytidine triphosphate; Dihydroxyacetone phosphate; Glycerol 3-phosphate; Hydrogen Ion; LysoPA(16:1(9Z)/0:0); NAD; NADH; PA(16:1(9Z)/16:1(9Z)); Palmitoleyl-CoA; PG(16:0/16:0); PGP(16:1(9Z)/16:1(9Z)); Phosphate; Pyrophosphate; Water

Description:
Cardiolipin (CL) is an important component of the inner mitochondrial membrane where it constitutes about 20% of the total lipid composition. It is essential for the optimal function of numerous enzymes that are involved in mitochondrial energy metabolism (Wikipedia). Cardiolipin biosynthesis occurs mainly in the mitochondria, but there also exists an alternative synthesis route for CDP-diacylglycerol that takes place in the endoplasmic reticulum. This second route may supplement this pathway. All membrane-localized enzymes are coloured dark green in the image. First, dihydroxyacetone phosphate (or glycerone phosphate) from glycolysis is used by the cytosolic enzyme glycerol-3-phosphate dehydrogenase [NAD(+)] to synthesize sn-glycerol 3-phosphate. Second, the mitochondrial outer membrane enzyme glycerol-3-phosphate acyltransferase esterifies an acyl-group to the sn-1 position of sn-glycerol 3-phosphate to form 1-acyl-sn-glycerol 3-phosphate (lysophosphatidic acid or LPA). Third, the enzyme 1-acyl-sn-glycerol-3-phosphate acyltransferase converts LPA into phosphatidic acid (PA or 1,2-diacyl-sn-glycerol 3-phosphate) by esterifying an acyl-group to the sn-2 position of the glycerol backbone. PA is then transferred to the inner mitochondrial membrane to continue cardiolipin synthesis. Fourth, magnesium-dependent phosphatidate cytidylyltransferase catalyzes the conversion of PA into CDP-diacylglycerol. Fifth, CDP-diacylglycerol--glycerol-3-phosphate 3-phosphatidyltransferase synthesizes phosphatidylglycerophosphate (PGP). Sixth, phosphatidylglycerophosphatase and protein-tyrosine phosphatase dephosphorylates PGP to form phosphatidylglycerol (PG). Last, cardiolipin synthase catalyzes the synthesis of cardiolipin by transferring a phosphatidyl group from a second CDP-diacylglycerol to PG. It requires a divalent metal cation cofactor.

References:
PMID 3027100, PMID 3755721, PMID 3015943, PMID 1721057, PMID 16682971, PMID 16141072